# Chloroalkane and chloroalkene degradation - Burkholderia cenocepacia DWS 37E-2
KEGG pathway bcew00625
Organism: Burkholderia cenocepacia DWS 37E-2 (Prokaryotes > Bacteria > Betaproteobacteria > Burkholderia)
Projected from a reference pathway through KEGG orthologs, so not all of it need apply to this organism.
Only part of this genome's gene assignments is listed here.
Class: Metabolism > Xenobiotics biodegradation and metabolism

[Reactions]
  Formaldehyde => Formate. Formaldehyde + NAD+ + H2O <=> Formate + NADH + H+ (R00604, EC 1.2.1.46). Catalysed by glutathione-independent formaldehyde dehydrogenase: fdhA (DM40_3016).
  2-Chloroethanol => Chloroacetaldehyde. 2-Chloroethanol + 2 Ferricytochrome c <=> Chloroacetaldehyde + 2 Ferrocytochrome c + 2 H+ (R05285, EC 1.1.2.8). Catalysed by alcohol dehydrogenase (cytochrome c): DM40_5672.
  Chloroacetaldehyde => Chloroacetic acid. Chloroacetaldehyde + NAD+ + H2O <=> Chloroacetic acid + NADH + H+ (R05286, EC 1.2.1.3). Catalysed by aldehyde dehydrogenase (NAD+): DM40_2368, DM40_4056, DM40_52, DM40_5489, DM40_5510, DM40_5514, DM40_5583, DM40_5815.
  Chloroacetic acid => Glycolate. Chloroacetic acid + H2O <=> Glycolate + Hydrochloric acid (R05287, EC 3.8.1.2, 3.8.1.3). Catalysed by 2-haloacid dehalogenase: DM40_1222, dehII (DM40_2687), dehII (DM40_5804); haloacetate dehalogenase: DM40_564.
  trans-3-Chloro-2-propene-1-ol => trans-3-Chloroallyl aldehyde. trans-3-Chloro-2-propene-1-ol + NAD+ <=> trans-3-Chloroallyl aldehyde + NADH + H+ (R05233, EC 1.1.1.1). Catalysed by alcohol dehydrogenase: DM40_2371; S-(hydroxymethyl)glutathione dehydrogenase / alcohol dehydrogenase: DM40_5771; alcohol dehydrogenase, propanol-preferring: DM40_2371, DM40_4429, DM40_4462, DM40_5193.
  trans-3-Chloroallyl aldehyde => trans-3-Chloroacrylic acid. trans-3-Chloroallyl aldehyde + H2O <=> trans-3-Chloroacrylic acid + 2 H+ (R05237, EC 1.2.1.3). Catalysed by aldehyde dehydrogenase (NAD+): DM40_2368, DM40_4056, DM40_52, DM40_5489, DM40_5510, DM40_5514, DM40_5583, DM40_5815.
  cis-3-Chloro-2-propene-1-ol => cis-3-Chloroallyl aldehyde. cis-3-Chloro-2-propene-1-ol + NAD+ <=> cis-3-Chloroallyl aldehyde + NADH + H+ (R05234, EC 1.1.1.1). Catalysed by alcohol dehydrogenase: DM40_2371; S-(hydroxymethyl)glutathione dehydrogenase / alcohol dehydrogenase: DM40_5771; alcohol dehydrogenase, propanol-preferring: DM40_2371, DM40_4429, DM40_4462, DM40_5193.
  cis-3-Chloroallyl aldehyde => cis-3-Chloroacrylic acid. cis-3-Chloroallyl aldehyde + H2O <=> cis-3-Chloroacrylic acid + 2 H+ (R05238, EC 1.2.1.3). Catalysed by aldehyde dehydrogenase (NAD+): DM40_2368, DM40_4056, DM40_52, DM40_5489, DM40_5510, DM40_5514, DM40_5583, DM40_5815.
